One subsystem of MEint283_SEED_model (joshamilton/Hamilton_acI_2017), a genome-scale metabolic model of an organism or community that the file does not name: 3 reactions and 1 gene.
The model file names no subsystems; reactions are grouped by the subsystem or pathway that their identifiers have in BiGG, VMH, KEGG or MetaCyc, so a group may be only a fragment of its pathway.

- 2 Geranylgeranyl diphosphate -> PPi + Prephytoene diphosphate in the cytosol_0. Geranylgeranyl-diphosphate:geranylgeranyl-diphosphate (EC 2.5.1.32), encoded by MEint283_CDS_74.
- Prephytoene diphosphate -> Phytoene + PPi in the cytosol_0. prephytoene diphosphate:geranylgeranyl-diphosphate (EC 2.5.1.32), encoded by MEint283_CDS_74.
- Prephytoene diphosphate -> 15-cis-Phytoene + PPi in the cytosol_0. prephytoene diphosphate:geranylgeranyl-diphosphate (EC 2.5.1.32), encoded by MEint283_CDS_74.

Subsystem: Carotenoid biosynthesis